One subsystem of Lactobacillus ruminis strain WC1T17 (Tjmoutinho/Lactobacillus), a genome-scale metabolic model of Ligilactobacillus ruminis: 7 reactions and 10 genes.
The model file names no subsystems; reactions are grouped by the subsystem or pathway that their identifiers have in BiGG, VMH, KEGG or MetaCyc, so a group may be only a fragment of its pathway.

1. dTTP:alpha-D-glucose-1-phosphate thymidylyltransferase, EC 2.7.7.24
   Glucose-1-phosphate + TTP <-> PPi + dTDPglucose  (cytosol)
   Genes: 1623_._13_._peg_._1594

2. dTDPglucose 4,6-hydro-lyase, EC 4.2.1.46
   dTDPglucose -> H2O + dTDP-4-oxo-6-deoxy-D-glucose  (cytosol)
   Genes: 1623_._13_._peg_._1563 or 1623_._13_._peg_._1592

3. dTDP-4-dehydro-6-deoxy-D-glucose 3,5-epimerase, EC 5.1.3.13
   dTDP-4-oxo-6-deoxy-D-glucose <-> dTDP-4-oxo-L-rhamnose  (cytosol)
   Genes: 1623_._13_._peg_._1593 or 1623_._13_._peg_._1845

4. dTDP-6-deoxy-L-mannose:NADP+ 4-oxidoreductase, EC 1.1.1.133
   NADP + dTDP-rhamnose <-> NADPH + H+ + dTDP-4-oxo-L-rhamnose  (cytosol)
   Genes: 1623_._13_._peg_._1595 or 1623_._13_._peg_._1595

5. 1D-myo-Inositol 3-phosphate phosphohydrolase, EC 3.1.3.25
   H2O + Inositol 3-phosphate -> Phosphate + L-Inositol  (cytosol)
   Genes: 1623_._13_._peg_._1169

6. ATP:streptomycin 6-phosphotransferase, EC 2.7.1.72
   ATP + Streptomycin <-> ADP + Streptomycin 6-phosphate  (cytosol)
   Genes: 1623_._13_._peg_._1350 or 1623_._13_._peg_._1653

7. ATP:D-glucose 6-phosphotransferase, EC 2.7.1.1, 2.7.1.2
   ATP + D-Glucose <-> ADP + H+ + D-glucose-6-phosphate  (cytosol)
   Genes: 1623_._13_._peg_._410

Genes: 1623_._13_._peg_._1593, 1623_._13_._peg_._1845, 1623_._13_._peg_._1563, 1623_._13_._peg_._1592, 1623_._13_._peg_._1594, 1623_._13_._peg_._1169, 1623_._13_._peg_._1350, 1623_._13_._peg_._1653, 1623_._13_._peg_._410, 1623_._13_._peg_._1595

Subsystem: Streptomycin biosynthesis